SRR9206466.asm1 (Gibbons-Lab/2021_microbiome_course_data): Cell Envelope Biosynthesis
Organism: an organism or community that the file does not name
46 reactions and 28 genes.
The model file names no subsystems; reactions are grouped by the subsystem or pathway that their identifiers have in BiGG, VMH, KEGG or MetaCyc, so a group may be only a fragment of its pathway.

reaction | equation | compartment | EC | gene rule | PMID
3HAD80: 3-hydroxyacyl-[acyl-carrier-protein] dehydratase (n-C8:0) | (R)-3-Hydroxyoctanoyl-[acyl-carrier protein] => H2O + Trans-Oct-2-enoyl-[acyl-carrier protein] | cytosol | 2.3.1.-, 2.3.1.85, 2.3.1.86, 4.2.1.58, 4.2.1.59, 4.2.1.61 | k141_874_10 | -
EAR80x: Enoyl-[acyl-carrier-protein] reductase (NADH) (n-C8:0) | H+ + NADH + Trans-Oct-2-enoyl-[acyl-carrier protein] => NAD+ + Octanoyl-ACP (n-C8:0ACP) | cytosol | 2.3.1.- | k141_7_21 | -
FA80ACPHi: Fatty-acyl-ACP hydrolase | H2O + Octanoyl-ACP (n-C8:0ACP) => Acyl carrier protein + H+ + Octanoate (n-C8:0) | cytosol | 3.1.2.21 | - | -
AACPS2: Acyl-[acyl-carrier-protein] synthetase  (n-C14:1) | Acyl carrier protein + ATP + Tetradecenoate (n-C14:1) => AMP + Diphosphate + Cis-tetradec-7-enoyl-[acyl-carrier protein] (n-C14:1) | cytosol | 6.2.1.20 | k141_1279_32 or k141_7_54 | -
AACPS4: Acyl-[acyl-carrier-protein] synthetase  (n-C16:1) | Acyl carrier protein + ATP + Hexadecenoate (n-C16:1) => AMP + Cis-hexadec-9-enoyl-[acyl-carrier protein] (n-C16:1) + Diphosphate | cytosol | - | k141_1279_32 or k141_7_54 | -
AACPS7: Acyl-[acyl-carrier-protein] synthetase  (n-C12:0) | Acyl carrier protein + ATP + Dodecanoate (n-C12:0) => AMP + Dodecanoyl-ACP (n-C12:0ACP) + Diphosphate | cytosol | 6.2.1. | k141_1279_32 or k141_7_54 | -
AACPS9: Acyl-[acyl-carrier-protein] synthetase  (n-C8:0) | Acyl carrier protein + ATP + Octanoate (n-C8:0) => AMP + Octanoyl-ACP (n-C8:0ACP) + Diphosphate | cytosol | 6.2.1. | k141_1279_32 or k141_7_54 | -
ALAALAr: D-alanine-D-alanine ligase (reversible) | 2 D-Alanine + ATP <=> ADP + D-Alanyl-D-alanine + H+ + Phosphate | cytosol | 6.3.2.4 | k141_1144_131 or k141_1177_125 | -
UGMDDS: UDP-N-acetylmuramoyl-L-alanyl-D-glutamyl-meso-2,6-diaminopimeloyl-D-alanyl-D-alanine synthetase | D-Alanyl-D-alanine + ATP + UDP-N-acetylmuramoyl-L-alanyl-D-gamma-glutamyl-meso-2,6-diaminopimelate => ADP + H+ + Phosphate + UDP-N-acetylmuramoyl-L-alanyl-D-glutamyl-meso-2,6-diaminopimeloyl-D-alanyl-D-alanine | cytosol | 6.3.2.10 | k141_288_23 | -
PAPPT3: Phospho-N-acetylmuramoyl-pentapeptide-transferase (meso-2,6-diaminopimelate) | Undecaprenyl phosphate + UDP-N-acetylmuramoyl-L-alanyl-D-glutamyl-meso-2,6-diaminopimeloyl-D-alanyl-D-alanine => Undecaprenyl-diphospho-N-acetylmuramoyl-L-alanyl-D-glutamyl-meso-2,6-diaminopimeloyl-D-alanyl-D-alanine + UMP | cytosol | 2.7.8.13 | k141_1144_410 | -
UAGPT3: UDP-N-acetylglucosamine-N-acetylmuramyl-(pentapeptide)pyrophosphoryl-undecaprenol N-acetylglucosamine transferase | UDP-N-acetyl-D-glucosamine + Undecaprenyl-diphospho-N-acetylmuramoyl-L-alanyl-D-glutamyl-meso-2,6-diaminopimeloyl-D-alanyl-D-alanine => H+ + Undecaprenyl-diphospho-N-acetylmuramoyl-(N-acetylglucosamine)-L-ala-D-glu-meso-2,6-diaminopimeloyl-D-ala-D-ala + UDP | cytosol | 2.4.1.227 | k141_1144_191 | -
FACOAL100t2pp: Fatty-acid-CoA ligase (decanoate transport via vectoral Co-A coupling) | ATP [cytosol] + CoA [cytosol] + Decanoate (n-C10:0) [periplasm] + H+ [periplasm] => AMP [cytosol] + Decanoyl-CoA (n-C10:0CoA) [cytosol] + H+ [cytosol] + Diphosphate [cytosol] | several | - | k141_1125_75 or k141_1172_53 or k141_1279_32 or k141_923_74 | -
FACOAE100: Fatty-acid-CoA thioesterase (decanoate) | Decanoyl-CoA (n-C10:0CoA) + H2O => CoA + Decanoate (n-C10:0) + H+ | cytosol | 3.1.2.2 | - | -
FACOAL120t2pp: Fatty-acid-CoA ligase (dodecanoate transport via vectoral Co-A coupling) | ATP [cytosol] + CoA [cytosol] + Dodecanoate (n-C12:0) [periplasm] + H+ [periplasm] => AMP [cytosol] + Dodecanoyl-CoA (n-C12:0CoA) [cytosol] + H+ [cytosol] + Diphosphate [cytosol] | several | - | k141_1125_75 or k141_1172_53 or k141_1279_32 or k141_923_74 | -
FACOAE120: Fatty-acid-CoA thioesterase (dodecanoate) | Dodecanoyl-CoA (n-C12:0CoA) + H2O => CoA + Dodecanoate (n-C12:0) + H+ | cytosol | 3.1.2.2 | - | -
FACOAL140t2pp: Fatty-acid-CoA ligase (tetradecanoate transport via vectoral Co-A coupling) | ATP [cytosol] + CoA [cytosol] + H+ [periplasm] + Tetradecanoate (n-C14:0) [periplasm] => AMP [cytosol] + H+ [cytosol] + Diphosphate [cytosol] + Tetradecanoyl-CoA (n-C14:0CoA) [cytosol] | several | - | k141_1125_75 or k141_1172_53 or k141_1279_32 or k141_923_74 | -
FACOAE140: Fatty-acid-CoA thioesterase (tetradecanoate) | H2O + Tetradecanoyl-CoA (n-C14:0CoA) => CoA + H+ + Tetradecanoate (n-C14:0) | cytosol | 3.1.2.2 | - | -
FACOAL141t2pp: Fatty-acid-CoA ligase (tetradecenoate transport via vectoral Co-A coupling) | ATP [cytosol] + CoA [cytosol] + H+ [periplasm] + Tetradecenoate (n-C14:1) [periplasm] => AMP [cytosol] + H+ [cytosol] + Diphosphate [cytosol] + Tetradecenoyl-CoA (n-C14:1CoA) [cytosol] | several | - | k141_1125_75 or k141_1172_53 or k141_1279_32 or k141_923_74 | -
FACOAE141: Fatty-acid-CoA thioesterase (tetradecenoate) | H2O + Tetradecenoyl-CoA (n-C14:1CoA) => CoA + H+ + Tetradecenoate (n-C14:1) | cytosol | - | - | -
FACOAL160t2pp: Fatty-acid-CoA ligase (hexadecanoate transport via vectoral Co-A coupling) | ATP [cytosol] + CoA [cytosol] + H+ [periplasm] + Hexadecanoate (n-C16:0) [periplasm] => AMP [cytosol] + H+ [cytosol] + Palmitoyl-CoA (n-C16:0CoA) [cytosol] + Diphosphate [cytosol] | several | - | k141_1125_75 or k141_1172_53 or k141_1279_32 or k141_923_74 | -
FACOAE160: Fatty-acid-CoA thioesterase (hexadecanoate) | H2O + Palmitoyl-CoA (n-C16:0CoA) => CoA + H+ + Hexadecanoate (n-C16:0) | cytosol | 3.1.2.2, 3.1.2.22 | - | -
FACOAL161t2pp: Fatty-acid-CoA ligase (hexadecenoate transport via vectoral Co-A coupling) | ATP [cytosol] + CoA [cytosol] + H+ [periplasm] + Hexadecenoate (n-C16:1) [periplasm] => AMP [cytosol] + H+ [cytosol] + Hexadecenoyl-CoA (n-C16:1CoA) [cytosol] + Diphosphate [cytosol] | several | - | k141_1125_75 or k141_1172_53 or k141_1279_32 or k141_923_74 | -
FACOAE161: Fatty-acid-CoA thioesterase (hexadecenoate) | H2O + Hexadecenoyl-CoA (n-C16:1CoA) => CoA + H+ + Hexadecenoate (n-C16:1) | cytosol | - | - | -
FACOAL180t2pp: Fatty-acid-CoA ligase (octadecanoate transport via vectoral Co-A coupling) | ATP [cytosol] + CoA [cytosol] + H+ [periplasm] + Octadecanoate (n-C18:0) [periplasm] => AMP [cytosol] + H+ [cytosol] + Diphosphate [cytosol] + Stearoyl-CoA (n-C18:0CoA) [cytosol] | several | - | k141_1125_75 or k141_1172_53 or k141_1279_32 or k141_923_74 | -
FACOAE180: Fatty-acid-CoA thioesterase (octadecanoate) | H2O + Stearoyl-CoA (n-C18:0CoA) => CoA + H+ + Octadecanoate (n-C18:0) | cytosol | 3.1.2.2 | - | -
FACOAL181t2pp: Fatty-acid-CoA ligase (octadecenoate transport via vectoral Co-A coupling) | ATP [cytosol] + CoA [cytosol] + H+ [periplasm] + Octadecenoate (n-C18:1) [periplasm] => AMP [cytosol] + H+ [cytosol] + Octadecenoyl-CoA (n-C18:1CoA) [cytosol] + Diphosphate [cytosol] | several | - | k141_1125_75 or k141_1172_53 or k141_1279_32 or k141_923_74 | -
FACOAE181: Fatty-acid-CoA thioesterase (octadecenoate) | H2O + Octadecenoyl-CoA (n-C18:1CoA) => CoA + H+ + Octadecenoate (n-C18:1) | cytosol | - | - | -
FACOAL60t2pp: Fatty-acid-CoA ligase (hexanoate transport via vectoral Co-A coupling) | ATP [cytosol] + CoA [cytosol] + H+ [periplasm] + Hexanoate (n-C6:0) [periplasm] => AMP [cytosol] + H+ [cytosol] + Hexanoyl-CoA (n-C6:0CoA) [cytosol] + Diphosphate [cytosol] | several | - | k141_1125_75 or k141_1172_53 or k141_1279_32 or k141_923_74 | -
FACOAE60: Fatty-acid-CoA thioesterase (hexanoate) | H2O + Hexanoyl-CoA (n-C6:0CoA) => CoA + H+ + Hexanoate (n-C6:0) | cytosol | - | - | -
FACOAL80t2pp: Fatty-acid-CoA ligase (octanoate transport via vectoral Co-A coupling) | ATP [cytosol] + CoA [cytosol] + H+ [periplasm] + Octanoate (n-C8:0) [periplasm] => AMP [cytosol] + H+ [cytosol] + Octanoyl-CoA (n-C8:0CoA) [cytosol] + Diphosphate [cytosol] | several | - | k141_1125_75 or k141_1172_53 or k141_1279_32 or k141_923_74 | -
FACOAE80: Fatty-acid-CoA thioesterase (octanoate) | H2O + Octanoyl-CoA (n-C8:0CoA) => CoA + H+ + Octanoate (n-C8:0) | cytosol | - | - | -
G1PACT: Glucosamine-1-phosphate N-acetyltransferase | Acetyl-CoA + D-Glucosamine 1-phosphate => N-Acetyl-D-glucosamine 1-phosphate + CoA + H+ | cytosol | 2.3.1.157, 2.3.1.4 | k141_992_7 | -
UAGDP: UDP-N-acetylglucosamine diphosphorylase | N-Acetyl-D-glucosamine 1-phosphate + H+ + UTP => Diphosphate + UDP-N-acetyl-D-glucosamine | cytosol | 2.7.7.23 | k141_992_7 | -
UAGCVT: UDP-N-acetylglucosamine 1-carboxyvinyltransferase | Phosphoenolpyruvate + UDP-N-acetyl-D-glucosamine => Phosphate + UDP-N-acetyl-3-O-(1-carboxyvinyl)-D-glucosamine | cytosol | 2.5.1.7 | k141_1004_27 | -
UAPGR: UDP-N-acetylenolpyruvoylglucosamine reductase | H+ + NADPH + UDP-N-acetyl-3-O-(1-carboxyvinyl)-D-glucosamine => NADP+ + UDP-N-acetylmuramate | cytosol | 1.3.1.98 | k141_959_215 | -
UAMAS: UDP-N-acetylmuramoyl-L-alanine synthetase | L-Alanine + ATP + UDP-N-acetylmuramate => ADP + H+ + Phosphate + UDP-N-acetylmuramoyl-L-alanine | cytosol | 6.3.2.8 | k141_1144_190 | -
UAMAGS: UDP-N-acetylmuramoyl-L-alanyl-D-glutamate synthetase | ATP + D-Glutamate + UDP-N-acetylmuramoyl-L-alanine => ADP + H+ + Phosphate + UDP-N-acetylmuramoyl-L-alanyl-D-glutamate | cytosol | 6.3.2.9 | k141_1144_409 | -
UAAGDS: UDP-N-acetylmuramoyl-L-alanyl-D-glutamyl-meso-2,6-diaminopimelate synthetase | Meso-2,6-Diaminoheptanedioate + ATP + UDP-N-acetylmuramoyl-L-alanyl-D-glutamate => ADP + H+ + Phosphate + UDP-N-acetylmuramoyl-L-alanyl-D-gamma-glutamyl-meso-2,6-diaminopimelate | cytosol | 6.3.2.13 | k141_1144_411 | -
GALUi: UTP-glucose-1-phosphate uridylyltransferase (irreversible) | D-Glucose 1-phosphate + H+ + UTP => Diphosphate + UDPglucose | cytosol | 2.7.7.64, 2.7.7.9 | k141_1317_1 | -
GF6PTA: Glutamine-fructose-6-phosphate transaminase | D-Fructose 6-phosphate + L-Glutamine => D-Glucosamine 6-phosphate + L-Glutamate | cytosol | 2.6.1.16 | k141_923_18 | -
PGAMT: Phosphoglucosamine mutase | D-Glucosamine 1-phosphate <=> D-Glucosamine 6-phosphate | cytosol | 5.4.2.10 | k141_1177_101 or k141_923_22 | -
GLUR: Glutamate racemase | D-Glutamate <=> L-Glutamate | cytosol | 5.1.1.3 | k141_992_174 | -
MAN1PT2: Mannose-1-phosphate guanylyltransferase (GDP) | GDP + H+ + D-Mannose 1-phosphate => GDP-D-mannose + Phosphate | cytosol | 2.7.7.22 | k141_1317_1 or k141_288_25 | -
MI1PP: Myo-inositol 1-phosphatase | H2O + 1D-myo-Inositol 1-phosphate => Myo-Inositol + Phosphate | cytosol | 3.1.3.25 | k141_306_34 or k141_923_19 | -
UDCPDP: Undecaprenyl-diphosphatase | H2O + Undecaprenyl diphosphate => H+ + Phosphate + Undecaprenyl phosphate | cytosol | - | k141_1144_176 or k141_1144_69 | -
UDCPDPex: Undecaprenyl-diphosphatase (periplasm) | H2O + Undecaprenyl diphosphate => H+ + Phosphate + Undecaprenyl phosphate | extracellular space | - | k141_1144_176 | -

Genes: k141_874_10, k141_1279_32, k141_7_54, k141_1144_131, k141_1177_125, k141_7_21, k141_1125_75, k141_1172_53, k141_923_74, k141_992_7, k141_1317_1, k141_923_18, k141_992_174, k141_288_25, k141_306_34, k141_923_19, k141_1144_410, k141_1177_101, k141_923_22, k141_1144_411, k141_1004_27, k141_1144_191, k141_1144_409, k141_1144_190, k141_959_215, k141_1144_176, k141_1144_69, k141_288_23